Pentose and glucuronate interconversions - Rhizobium sp. N731
KEGG pathway rhx00040
Organism: Rhizobium sp. N731 (Prokaryotes > Bacteria > Alphaproteobacteria > Rhizobium)
Genes are placed on KEGG's reference pathway by orthology. The organism may not use every step.
Class: Metabolism > Carbohydrate metabolism

Glucuronate degradation, glucuronate => pyruvate + glyceraldehyde-3P (module M00061, complete in this genome)
(1) D-Glucuronate <=> D-Fructuronate (R01482, EC 5.3.1.12). Catalysed by glucuronate isomerase: uxaC (AMK02_CH00092).
(2) D-Fructuronate <=> D-Mannonate. D-Mannonate + NAD+ <=> D-Fructuronate + NADH + H+ (R02454, EC 1.1.1.57). Catalysed by fructuronate reductase: AMK02_CH00091.
(3) D-Mannonate <=> 2-Dehydro-3-deoxy-D-gluconate. D-Mannonate <=> 2-Dehydro-3-deoxy-D-gluconate + H2O (R05606, EC 4.2.1.8). Catalysed by mannonate dehydratase: AMK02_CH02119, uxuA (AMK02_PA00007).
(4) 2-Dehydro-3-deoxy-D-gluconate <=> 2-Dehydro-3-deoxy-6-phospho-D-gluconate. ATP + 2-Dehydro-3-deoxy-D-gluconate <=> ADP + 2-Dehydro-3-deoxy-6-phospho-D-gluconate (R01541, EC 2.7.1.45). Catalysed by 2-dehydro-3-deoxygluconokinase: kdgK (AMK02_CH03192).
(5) 2-Dehydro-3-deoxy-6-phospho-D-gluconate <=> Pyruvate + D-Glyceraldehyde 3-phosphate. 2-Dehydro-3-deoxy-6-phospho-D-gluconate <=> D-Glyceraldehyde 3-phosphate + Pyruvate (R05605, EC 4.1.2.14). Catalysed by 2-dehydro-3-deoxyphosphogluconate aldolase / (4S)-4-hydroxy-2-oxoglutarate aldolase: eda (AMK02_CH03754).

Further reactions
* UDP-glucose <=> UDP-glucuronate. UDP-glucose + H2O + 2 NAD+ <=> UDP-glucuronate + 2 NADH + 2 H+ (R00286, EC 1.1.1.22). Catalysed by UDPglucose 6-dehydrogenase: rkpK (AMK02_CH03329).
* Xylitol <=> D-Xylulose. Xylitol + NAD+ <=> D-Xylulose + NADH + H+ (R01896, EC 1.1.1.14, 1.1.1.9). Catalysed by L-iditol 2-dehydrogenase: AMK02_PC00382; D-xylulose reductase: AMK02_PE00279.
* D-Xylulose <=> D-Xylulose 5-phosphate. ATP + D-Xylulose <=> ADP + D-Xylulose 5-phosphate (R01639, EC 2.7.1.17). Catalysed by xylulokinase: xylB (AMK02_CH03768).
* D-Glucose 1-phosphate => UDP-glucose. UTP + D-Glucose 1-phosphate <=> Diphosphate + UDP-glucose (R00289, EC 2.7.7.9). Catalysed by UTP--glucose-1-phosphate uridylyltransferase: exoN (AMK02_CH03674).
* D-Galacturonate <=> D-Tagaturonate (R01983, EC 5.3.1.12). Catalysed by glucuronate isomerase: uxaC.
* L-Xylulose <=> L-Lyxose (R01906, EC 5.3.1.-). Catalysed by L-rhamnose isomerase / sugar isomerase: AMK02_PE00304.
* D-Xylonate <=> 2-Dehydro-3-deoxy-D-xylonate. D-Xylonate <=> 2-Dehydro-3-deoxy-D-xylonate + H2O (R02429, EC 4.2.1.82). Catalysed by xylonate dehydratase: ilvD-2 (AMK02_CH03430).
* 2,5-Dioxopentanoate => 2-Oxoglutarate. 2,5-Dioxopentanoate + NAD+ + H2O <=> 2-Oxoglutarate + NADH + H+ (R11768, EC 1.2.1.-). Catalysed by alpha-ketoglutaric semialdehyde dehydrogenase: AMK02_CH03251.
* D-Xylose <=> D-Xylulose (R01432, EC 5.3.1.5). Catalysed by xylose isomerase: xylA (AMK02_CH03767).
* 5-Dehydro-4-deoxy-D-glucuronate <=> (4S)-4,6-Dihydroxy-2,5-dioxohexanoate (R04383, EC 5.3.1.17). Catalysed by 4-deoxy-L-threo-5-hexosulose-uronate ketol-isomerase: kduI (AMK02_PE00422).
* 4-Deoxy-L-threo-hex-4-enopyranuronate <=> 5-Dehydro-4-deoxy-D-glucuronate (R13196, EC 4.2.99.25). Catalysed by unsaturated pyranuronate lyase: AMK02_PE00284.
* 2-Dehydro-3-deoxy-D-gluconate <=> (4S)-4,6-Dihydroxy-2,5-dioxohexanoate. 2-Dehydro-3-deoxy-D-gluconate + NAD+ <=> (4S)-4,6-Dihydroxy-2,5-dioxohexanoate + NADH + H+ (R01542, EC 1.1.1.127). Catalysed by 2-dehydro-3-deoxy-D-gluconate 5-dehydrogenase: kduD (AMK02_PE00421).
* D-Ribulose 5-phosphate <=> D-Xylulose 5-phosphate (R01529, EC 5.1.3.1). Catalysed by ribulose-phosphate 3-epimerase: rpe (AMK02_CH02340).
* D-Ribulose <=> D-Ribulose 5-phosphate. ATP + D-Ribulose <=> ADP + D-Ribulose 5-phosphate (R01526, EC 2.7.1.47). Catalysed by D-ribulokinase: AMK02_CH02838, AMK02_CH03798.
* Ribitol <=> D-Ribulose. Ribitol + NAD+ <=> D-Ribulose + NADH + H+ (R01895, EC 1.1.1.56). Catalysed by ribitol 2-dehydrogenase: rbtD (AMK02_PB00309), AMK02_PD00006.

Modules complete in this genome
* Glucuronate degradation, glucuronate => pyruvate + glyceraldehyde-3P (M00061)
